Path2Models BMID000000140360: Ascorbate and aldarate metabolism
Organism: Rickettsia canadensis str. CA410
1 reaction and 1 gene.
The model assigns no subsystems; reactions are grouped by the KEGG pathway of their KEGG reaction, so a group may be only a fragment of its pathway. Arrows are two-way because the pipeline did not curate directions.

1. UDP-glucose:NAD+ 6-oxidoreductase, EC 1.1.1.22
   H2O + UDP-D-glucose(2-) + 2 NAD(+) ⇌ 3 H(+) + 2 NADH(2-) + UDP-alpha-D-glucuronate(3-)  (intracellular)
   Genes: RCA_04615